filtered-Reactions.tbl (DriesClose/Validation-PaRMMoSaHN): phenylethanol biosynthesis
Organism: an organism or community that the file does not name
17 reactions and 7 genes.

reaction | equation | compartment | EC | gene rule | PMID
Ethanol:NAD+ oxidoreductase | NAD + Ethanol ⇌ H+ + NADH + Acetaldehyde | cytosol | 1.1.1.1 | KMAKEL_11665 | -
Glycerol:NAD+ oxidoreductase | NAD + Glycerol ⇌ H+ + NADH + D-Glyceraldehyde | cytosol | 1.1.1.1 | KMAKEL_02950 or KMAKEL_11665 or KMAKEL_13125 | -
Retinol:NAD+ oxidoreductase | NAD + Retinol ⇌ H+ + NADH + Retinal | cytosol | 1.1.1.1 | KMAKEL_11665 | -
Propane-1,3-diol:NAD+ 1-oxidoreductase | H+ + NADH + Propanal ⇌ NAD + Optal | cytosol | 1.1.1.1 | KMAKEL_07150 or KMAKEL_11665 or KMAKEL_13690 or KMAKEL_18435 or KMAKEL_18440 | -
Phenylethylalcohol:NAD+ oxidoreductase | NAD + 2-phenylethanol ⇌ H+ + NADH + alpha-Tolualdehyde | cytosol | 1.1.1.1 | KMAKEL_11665 | -
4-Hydroxyphenylethanol:NAD+ oxidoreductase | NAD + Tyrosol ⇌ H+ + NADH + 4-Hydroxyphenylacetaldehyde | cytosol | 1.1.1.1 | KMAKEL_11665 | -
rxn03282 | NAD + 5beta-Cholestane-3alpha,7alpha,26-triol ⇌ H+ + NADH + 3alpha,7alpha-Dihydroxy-5beta-cholestan-26-al | cytosol | 1.1.1.1 | KMAKEL_11665 | -
3,4-Dihydroxyphenylethyleneglycol:NAD+ oxidoreductase | NAD + 3,4-Dihydroxyphenylethyleneglycol ⇌ H+ + NADH + 3,4-Dihydroxymandelaldehyde | cytosol | 1.1.1.1 | KMAKEL_11665 | -
3-Methylbutanol:NAD(P) oxidoreductase | NAD + Isoamyl alcohol ⇌ H+ + NADH + 3-Methylbutanal | cytosol | 1.1.1.1 | KMAKEL_11665 | -
1-hydroxymethylnaphthalene:NAD+ oxidoreductase | NAD + 1-Naphthalenemethanol ⇌ H+ + NADH + 1-Naphthaldehyde | cytosol | 1.1.1.1 | KMAKEL_11665 | -
(2-naphthyl)methanol:NAD+ oxidoreductase | NAD + (2-Naphthyl)methanol ⇌ H+ + NADH + 2-Naphthaldehyde | cytosol | 1.1.1.1 | KMAKEL_11665 | -
Trichloroethanol:NAD+ oxidoreductase | H+ + NADH + Chloral hydrate → H2O + NAD + Trichloroethanol | cytosol | 1.1.1.1 | KMAKEL_11665 | -
alcophosphamide:NAD+ oxidoreductase | H+ + NADH + Aldophosphamide ⇌ NAD + Alcophosphamide | cytosol | 1.1.1.1 | KMAKEL_11665 | -
2-phenyl-1,3-propanediol monocarbamate:NAD+ oxidoreductase | NAD + 2-Phenyl-1,3-propanediol monocarbamate ⇌ H+ + NADH + 3-Carbamoyl-2-phenylpropionaldehyde | cytosol | 1.1.1.1 | KMAKEL_11665 | -
4-hydroxy-5-phenyltetrahydro-1,3-oxazin-2-one:NAD+ oxidoreductase | NAD + 4-Hydroxy-5-phenyltetrahydro-1,3-oxazin-2-one ⇌ H+ + NADH + 5-Phenyl-1,3-oxazinane-2,4-dione | cytosol | 1.1.1.1 | KMAKEL_11665 | -
trans-3-Chloro-2-propene-1-ol:NAD+ oxidoreductase | NAD + trans-3-Chloro-2-propene-1-ol ⇌ H+ + NADH + 3-Chloroallyl aldehyde | cytosol | 1.1.1.1 | KMAKEL_11665 | -
cis-3-Chloro-2-propene-1-ol:NAD+ oxidoreductase | NAD + cis-3-Chloro-2-propene-1-ol ⇌ H+ + NADH + cis-3-Chloroallyl aldehyde | cytosol | 1.1.1.1 | KMAKEL_11665 | -